Glycolysis / Gluconeogenesis in Gardnerella vaginalis
Subsystem of 2702.423 (emmamglass/bacterialvaginosis_interactions), a genome-scale metabolic model of Gardnerella vaginalis. It holds 18 reactions and 31 genes.
The model file names no subsystems; reactions are grouped by the subsystem or pathway that their identifiers have in BiGG, VMH, KEGG or MetaCyc, so a group may be only a fragment of its pathway.
Gene identifiers with a prefix, such as gvh:HMPREF9231_1023, appear to be sequence matches in KEGG and can belong to other species.

- Glucose-1-phosphate + H2O -> ALPHA-D-GLUCOSE + Phosphate in the cytosol. Alpha-D-Glucose-1-Phosphate Phosphohydrolase (EC 3.1.3.10), encoded by gvh:HMPREF9231_1023.
- ATP + ALPHA-D-GLUCOSE <-> 6-O-phosphonato-alpha-D-glucopyranose + ADP + H+ in the cytosol. ATP:alpha-D-glucose 6-phosphotransferase (EC 2.7.1.1, 2.7.1.2), encoded by cth:Cthe_0390 or tto:Thethe_01622 or gvg:HMPREF0421_20897 or art:Arth_0580 or gvg:HMPREF0421_20174 or pmo:Pmob_0855.
- 6-O-phosphonato-alpha-D-glucopyranose <-> 6-O-phosphonato-beta-D-fructofuranose in the cytosol. RXN-6182 (EC 5.3.1.9), encoded by gvg:HMPREF0421_21223 or vei:Veis_4222.
- Ethanol + NAD <-> Acetaldehyde + NADH + H+ in the cytosol. ALCOHOL-DEHYDROG-RXN (EC 1.1.1.1, 1.1.1.71), encoded by gvg:HMPREF0421_20841 or gvg:HMPREF0421_21285.
- 3-Phosphoglycerate <-> 2-Phospho-D-glycerate in the cytosol. 2-Phospho-D-glycerate 2,3-phosphomutase (EC 5.4.2.1, 5.4.2.11, 5.4.2.12), encoded by ccz:CCALI_02366 or serw:FY030_15480 or bths:CNY62_11350 or gvg:HMPREF0421_20538 or mib:UY43_C0001G0586 or bcho:BcFMB_06125.
- 2-Phospho-D-glycerate <-> H2O + Phosphoenolpyruvate in the cytosol. 14-3-2-protein (EC 4.2.1.11), encoded by gvg:HMPREF0421_20718.
- ADP + Phosphoenolpyruvate + H+ <-> ATP + Pyruvate in the cytosol. ATP:pyruvate 2-O-phosphotransferase (EC 2.7.1.40), encoded by gvg:HMPREF0421_20976.
- Pyruvate + TPP + H+ -> CO2 + 2-Hydroxyethyl-ThPP in the cytosol. pyruvate dehydrogenase E1 component alpha subunit (EC 1.2.4.1, 2.2.1.6, 4.1.1.1), encoded by gvg:HMPREF0421_20896.
- L-Lactate + NAD <-> NADH + Pyruvate + H+ in the cytosol. (S)-Lactate:NAD+ oxidoreductase (EC 1.1.1.27), encoded by gvg:HMPREF0421_20719 or gvg:HMPREF0421_20527.
- Glucose-1-phosphate <-> D-glucose-6-phosphate in the cytosol. Phosphoglucomutase (EC 5.4.2.2, 5.4.2.5), encoded by stur:STURON_00823 or gvg:HMPREF0421_20388.
- D-glucose-6-phosphate <-> beta-D-Glucose 6-phosphate in the cytosol. Glucose-6-Phosphate Isomerase (EC 5.1.3.15, 5.3.1.9), encoded by gvg:HMPREF0421_21223 or vei:Veis_4222.
- ATP + beta-D-Glucose <-> ADP + H+ + beta-D-Glucose 6-phosphate in the cytosol. Glucokinase (EC 2.7.1.1, 2.7.1.2), encoded by cth:Cthe_0390 or tto:Thethe_01622 or gvg:HMPREF0421_20897 or art:Arth_0580 or gvg:HMPREF0421_20174 or pmo:Pmob_0855.
- beta-D-Glucose 6-phosphate <-> D-fructose-6-phosphate in the cytosol. Glucose-6-Phosphate Isomerase (EC 5.3.1.9), encoded by gvg:HMPREF0421_21223 or vei:Veis_4222.
- D-Glucose <-> beta-D-Glucose in the cytosol. Aldose 1-epimerase (EC 5.1.3.3), encoded by gvg:HMPREF0421_21170.
- ATP + 3-Phosphoglycerate <-> 1,3-Bisphospho-D-glycerate + ADP in the cytosol. 3-PGK (EC 2.7.2.3), encoded by gvg:HMPREF0421_20767 or dsd:GD606_04755.
- NAD + Phosphate + Glyceraldehyde3-phosphate <-> NADH + H+ + 1,3-Bisphospho-D-glycerate in the cytosol. 3-phosphoglyceraldehyde dehydrogenase (EC 1.2.1.12, 1.2.1.59), encoded by gvg:HMPREF0421_21168.
- 1,6-di-O-phosphonato-beta-D-fructofuranose <-> Glycerone-phosphate + Glyceraldehyde3-phosphate in the cytosol. 1,6-Diphosphofructose aldolase (EC 4.1.2.13), encoded by gvg:HMPREF0421_20056.
- Glyceraldehyde3-phosphate <-> Glycerone-phosphate in the cytosol. Triosephosphate Isomerase (EC 5.3.1.1), encoded by gvg:HMPREF0421_20768 or tgy:X802_05030.